Cardiolipin Biosynthesis CL(a-13:0/14:0/15:0/21:0) (SMP0309276)

Organism: Mus musculus
Category: Metabolite Pathway / Metabolic

Summary:
Cardiolipin (CL) is an important component of the inner mitochondrial membrane where it constitutes about 20% of the total lipid composition. It is essential for the optimal function of numerous enzymes that are involved in mitochondrial energy metabolism (Wikipedia). Cardiolipin biosynthesis occurs mainly in the mitochondria, but there also exists an alternative synthesis route for CDP-diacylglycerol that takes place in the endoplasmic reticulum. This second route may supplement this pathway. All membrane-localized enzymes are coloured dark green in the image. First, dihydroxyacetone phosphate (or glycerone phosphate) from glycolysis is used by the cytosolic enzyme glycerol-3-phosphate dehydrogenase [NAD(+)] to synthesize sn-glycerol 3-phosphate. Second, the mitochondrial outer membrane enzyme glycerol-3-phosphate acyltransferase esterifies an acyl-group to the sn-1 position of sn-glycerol 3-phosphate to form 1-acyl-sn-glycerol 3-phosphate (lysophosphatidic acid or LPA). Third, the enzyme 1-acyl-sn-glycerol-3-phosphate acyltransferase converts LPA into phosphatidic acid (PA or 1,2-diacyl-sn-glycerol 3-phosphate) by esterifying an acyl-group to the sn-2 position of the glycerol backbone. PA is then transferred to the inner mitochondrial membrane to continue cardiolipin synthesis. Fourth, magnesium-dependent phosphatidate cytidylyltransferase catalyzes the conversion of PA into CDP-diacylglycerol. Fifth, CDP-diacylglycerol--glycerol-3-phosphate 3-phosphatidyltransferase synthesizes phosphatidylglycerophosphate (PGP). Sixth, phosphatidylglycerophosphatase and protein-tyrosine phosphatase dephosphorylates PGP to form phosphatidylglycerol (PG). Last, cardiolipin synthase catalyzes the synthesis of cardiolipin by transferring a phosphatidyl group from a second CDP-diacylglycerol to PG. It requires a divalent metal cation cofactor.

References:
PMID 3027100, PMID 3755721, PMID 3015943, PMID 1721057, PMID 16682971, PMID 16141072